One subsystem of AGORA2 Bacteroides pyogenes F0041, a genome-scale metabolic model of Bacteroides pyogenes F0041, version 2.01: 3 reactions and 7 genes.

reaction | equation | compartment | EC | gene rule | PMID
prephenate dehydrogenase | NAD+ + Prephenate -> 3-(4-hydroxyphenyl)pyruvate + CO2 + NADH | cytosol | 1.3.1.12 | HMPREF1981_RS11670 | -
Tyrosine Transaminase | 2-Oxoglutarate + L-tyrosine <-> 3-(4-hydroxyphenyl)pyruvate + L-glutamate | cytosol | 2.6.1.1, 2.6.1.5, 2.6.1.57, 2.6.1.9 | (HMPREF1981_RS05035 or HMPREF1981_RS11680 or HMPREF1981_RS13015 or HMPREF1981_RS01120 or HMPREF1981_RS01620) or HMPREF1981_RS11680 or (HMPREF1981_RS13945 and unknown gene) | -
PrephenateNADP+ oxidoreductase(decarboxylating) | NADP+ + Prephenate -> 3-(4-hydroxyphenyl)pyruvate + CO2 + NADPH | cytosol | 1.3.1.13 | HMPREF1981_RS11670 | -

Subsystem: Tyrosine metabolism